One subsystem of ccme_p (ZOROLOLO/Chroococcidiopsis_GEM), a genome-scale metabolic model of an organism or community that the file does not name: 58 reactions and 13 genes.

1. sucrose glucohydrolase, EC 3.2.1.26, 3.2.1.48
   H2O + Sucrose => D-Glucose + D-Fructose  (cytosol)
   Genes: NZ_CP083761_1_1179 or NZ_CP083761_1_2192 or NZ_CP083761_1_2713 or NZ_CP083761_1_3207 or NZ_CP083761_1_4006 or NZ_CP083761_1_5408 or NZ_CP083761_1_796

2. ATP:D-glucose 6-phosphotransferase, EC 2.7.1.1, 2.7.1.2
   D-Glucose + ATP => H+ + ADP + D-glucose-6-phosphate  (cytosol)
   Genes: NZ_CP083761_1_2573

3. alpha-D-Glucose 1-phosphate 1,6-phosphomutase, EC 5.4.2.2
   Glucose-1-phosphate <=> D-glucose-6-phosphate  (cytosol)

4. ITP:D-glucose 6-phosphotransferase, EC 2.7.1.1, 2.7.1.2
   D-Glucose + ITP => H+ + D-glucose-6-phosphate + IDP  (cytosol)
   Genes: NZ_CP083761_1_2573

5. dATP:D-glucose 6-phosphotransferase, EC 2.7.1.1, 2.7.1.2
   D-Glucose + dATP => H+ + D-glucose-6-phosphate + dADP  (cytosol)
   Genes: NZ_CP083761_1_2573

6. Amylomaltase (maltotriose), EC 2.4.1.25
   Maltose + Amylotriose <=> D-Glucose + Maltotetraose  (cytosol)
   Genes: NZ_CP083761_1_1178 or NZ_CP083761_1_3629

7. Amylomaltase (maltotetraose), EC 2.4.1.25
   Maltose + Maltotetraose <=> D-Glucose + Maltopentaose  (cytosol)
   Genes: NZ_CP083761_1_1178 or NZ_CP083761_1_3629

8. Amylomaltase (maltopentaose), EC 2.4.1.25
   Maltose + Maltopentaose <=> D-Glucose + Maltohexaose  (cytosol)
   Genes: NZ_CP083761_1_1178 or NZ_CP083761_1_3629

9. Amylomaltase (maltohexaose), EC 2.4.1.25
   Maltose + Maltohexaose <=> D-Glucose + Maltoheptaose  (cytosol)
   Genes: NZ_CP083761_1_1178 or NZ_CP083761_1_3629

10. ATP:D-fructose 6-phosphotransferase, EC 2.7.1.1, 2.7.1.2
   ATP + D-Fructose => H+ + ADP + D-fructose-6-phosphate  (cytosol)
   Genes: NZ_CP083761_1_2573

11. ITP:D-fructose 6-phosphotransferase, EC 2.7.1.1, 2.7.1.2
   ITP + D-Fructose => H+ + IDP + D-fructose-6-phosphate  (cytosol)
   Genes: NZ_CP083761_1_2573

12. dATP:D-fructose 6-phosphotransferase, EC 2.7.1.1, 2.7.1.2
   D-Fructose + dATP => H+ + D-fructose-6-phosphate + dADP  (cytosol)
   Genes: NZ_CP083761_1_2573

13. ATP:D-fructose 6-phosphotransferase, EC 2.7.1.1, 2.7.1.2
   ATP + D-Fructose => H+ + ADP + 6-O-phosphonato-beta-D-fructofuranose  (cytosol)
   Genes: NZ_CP083761_1_2573

14. ITP:D-fructose 6-phosphotransferase, EC 2.7.1.1, 2.7.1.2
   ITP + D-Fructose => H+ + IDP + 6-O-phosphonato-beta-D-fructofuranose  (cytosol)
   Genes: NZ_CP083761_1_2573

15. dATP:D-fructose 6-phosphotransferase, EC 2.7.1.1, 2.7.1.2
   D-Fructose + dATP => H+ + dADP + 6-O-phosphonato-beta-D-fructofuranose  (cytosol)
   Genes: NZ_CP083761_1_2573

16. D-Ribose 1,5-phosphomutase, EC 5.4.2.2
   Ribose 1-phosphate <=> ribose-5-phosphate  (cytosol)

17. ATP:D-mannose 6-phosphotransferase, EC 2.7.1.1, 2.7.1.2
   ATP + D-Mannose => H+ + ADP + D-mannose-6-phosphate  (cytosol)
   Genes: NZ_CP083761_1_2573

18. ITP:D-mannose 6-phosphotransferase, EC 2.7.1.1, 2.7.1.2
   ITP + D-Mannose => H+ + IDP + D-mannose-6-phosphate  (cytosol)
   Genes: NZ_CP083761_1_2573

19. dATP:D-mannose 6-phosphotransferase, EC 2.7.1.1, 2.7.1.2
   dATP + D-Mannose => H+ + D-mannose-6-phosphate + dADP  (cytosol)
   Genes: NZ_CP083761_1_2573

20. ATP:D-glucosamine 6-phosphotransferase, EC 2.7.1.1, 2.7.1.2
   ATP + GLUM => H+ + ADP + D-Glucosamine phosphate  (cytosol)
   Genes: NZ_CP083761_1_2573

21. ITP:D-glucosamine 6-phosphotransferase, EC 2.7.1.1, 2.7.1.2
   ITP + GLUM => H+ + IDP + D-Glucosamine phosphate  (cytosol)
   Genes: NZ_CP083761_1_2573

22. dATP:D-glucosamine 6-phosphotransferase, EC 2.7.1.1, 2.7.1.2
   dATP + GLUM => H+ + D-Glucosamine phosphate + dADP  (cytosol)
   Genes: NZ_CP083761_1_2573

23. ATP:D-hexose 6-phosphotransferase, EC 2.7.1.1, 2.7.1.2
   ATP + D-Hexose => ADP + D-Hexose 6-phosphate  (cytosol)
   Genes: NZ_CP083761_1_2573

24. ITP:D-hexose 6-phosphotransferase, EC 2.7.1.1, 2.7.1.2
   ITP + D-Hexose => IDP + D-Hexose 6-phosphate  (cytosol)
   Genes: NZ_CP083761_1_2573

25. dATP:D-hexose 6-phosphotransferase, EC 2.7.1.1, 2.7.1.2
   dATP + D-Hexose => dADP + D-Hexose 6-phosphate  (cytosol)
   Genes: NZ_CP083761_1_2573

26. ATP:D-hexose 6-phosphotransferase, EC 2.7.1.1, 2.7.1.2
   ATP + Sorbitol => H+ + ADP + Sorbitol 6-phosphate  (cytosol)
   Genes: NZ_CP083761_1_2573

27. ITP:D-hexose 6-phosphotransferase, EC 2.7.1.1, 2.7.1.2
   ITP + Sorbitol => H+ + IDP + Sorbitol 6-phosphate  (cytosol)
   Genes: NZ_CP083761_1_2573

28. dATP:D-hexose 6-phosphotransferase, EC 2.7.1.1, 2.7.1.2
   dATP + Sorbitol => H+ + dADP + Sorbitol 6-phosphate  (cytosol)
   Genes: NZ_CP083761_1_2573

29. alpha-D-Hexose 1-phosphate 1,6-phosphomutase, EC 5.4.2.2
   alpha-D-Hexose 1-phosphate <=> alpha-D-Hexose 6-phosphate  (cytosol)

30. Maltodextrin glucosidase (maltotriose), EC 3.2.1.20
   H2O + Amylotriose => D-Glucose + Maltose  (cytosol)
   Genes: NZ_CP083761_1_1179 or NZ_CP083761_1_2192 or NZ_CP083761_1_2713 or NZ_CP083761_1_4006

31. maltose glucohydrolase, EC 3.2.1.20
   H2O + Maltose => 2 D-Glucose  (cytosol)
   Genes: NZ_CP083761_1_1179 or NZ_CP083761_1_2192 or NZ_CP083761_1_2713 or NZ_CP083761_1_4006

32. 1,4-alpha-D-Glucan:orthophosphate alpha-D-glucosyltransferase, EC 2.4.1.1
   Phosphate + Starch => Glucose-1-phosphate + Amylose  (cytosol)
   Genes: NZ_CP083761_1_2256 or NZ_CP083761_1_4691 or NZ_CP083761_1_962

33. glycogen phosphorylase, EC 2.4.1.1
   Phosphate + branching glycogen <=> Glucose-1-phosphate + glycogen(n-1)branch  (cytosol)
   Genes: NZ_CP083761_1_2256 or NZ_CP083761_1_4691 or NZ_CP083761_1_962

34. alpha-D-glucose 1,6-phosphomutase, EC 5.4.2.2
   Glucose-1-phosphate <=> beta-D-Glucose 6-phosphate  (cytosol)

35. Maltodextrin glucosidase (dextrin), EC 3.2.1.20
   5 H2O + Dextrin => 6 D-Glucose  (cytosol)
   Genes: NZ_CP083761_1_1179 or NZ_CP083761_1_2192 or NZ_CP083761_1_2713 or NZ_CP083761_1_4006

36. maltose glucohydrolase, EC 3.2.1.20
   H2O + alpha-Maltose => 2 ALPHA-D-GLUCOSE  (cytosol)
   Genes: NZ_CP083761_1_1179 or NZ_CP083761_1_2192 or NZ_CP083761_1_2713 or NZ_CP083761_1_4006

37. ITP:D-glucose 6-phosphotransferase, EC 2.7.1.1, 2.7.1.2
   ITP + ALPHA-D-GLUCOSE => H+ + IDP + 6-O-phosphonato-alpha-D-glucopyranose  (cytosol)
   Genes: NZ_CP083761_1_2573

38. dATP:D-glucose 6-phosphotransferase, EC 2.7.1.1, 2.7.1.2
   dATP + ALPHA-D-GLUCOSE => H+ + dADP + 6-O-phosphonato-alpha-D-glucopyranose  (cytosol)
   Genes: NZ_CP083761_1_2573

39. ATP:alpha-D-glucose 6-phosphotransferase, EC 2.7.1.1, 2.7.1.2
   ATP + ALPHA-D-GLUCOSE => H+ + ADP + 6-O-phosphonato-alpha-D-glucopyranose  (cytosol)
   Genes: NZ_CP083761_1_2573

40. maltose glucohydrolase, EC 3.2.1.20
   H2O + beta-Maltose => 2 ALPHA-D-GLUCOSE  (cytosol)
   Genes: NZ_CP083761_1_1179 or NZ_CP083761_1_2192 or NZ_CP083761_1_2713 or NZ_CP083761_1_4006

41. sucrose glucohydrolase, EC 3.2.1.20
   H2O + Sucrose => beta-D-Glucose + D-Fructose  (cytosol)
   Genes: NZ_CP083761_1_1179 or NZ_CP083761_1_2192 or NZ_CP083761_1_2713 or NZ_CP083761_1_4006

42. ATP:beta-D-glucose 6-phosphotransferase, EC 2.7.1.1, 2.7.1.2
   beta-D-Glucose + ATP => H+ + ADP + beta-D-Glucose 6-phosphate  (cytosol)
   Genes: NZ_CP083761_1_2573

43. ITP:D-glucose 6-phosphotransferase, EC 2.7.1.1, 2.7.1.2
   beta-D-Glucose + ITP => H+ + IDP + beta-D-Glucose 6-phosphate  (cytosol)
   Genes: NZ_CP083761_1_2573

44. dATP:D-glucose 6-phosphotransferase, EC 2.7.1.1, 2.7.1.2
   beta-D-Glucose + dATP => H+ + dADP + beta-D-Glucose 6-phosphate  (cytosol)
   Genes: NZ_CP083761_1_2573

45. sucrose glucohydrolase, EC 3.2.1.20
   H2O + Sucrose => D-Fructose + ALPHA-D-GLUCOSE  (cytosol)
   Genes: NZ_CP083761_1_1179 or NZ_CP083761_1_2192 or NZ_CP083761_1_2713 or NZ_CP083761_1_4006

46. D-Ribose 1,5-phosphomutase, EC 5.4.2.2
   Ribose 1-phosphate <=> alpha-D-Ribose 5-phosphate  (cytosol)

47. ATP:D-mannose 6-phosphotransferase, EC 2.7.1.1, 2.7.1.2
   ATP + ALPHA-D-MANNOSE => H+ + ADP + D-mannose-6-phosphate  (cytosol)
   Genes: NZ_CP083761_1_2573

48. ATP:D-mannose 6-phosphotransferase, EC 2.7.1.1, 2.7.1.2
   ATP + beta-D-Mannose => H+ + ADP + D-mannose-6-phosphate  (cytosol)
   Genes: NZ_CP083761_1_2573

49. ITP:D-mannose 6-phosphotransferase, EC 2.7.1.1, 2.7.1.2
   ITP + ALPHA-D-MANNOSE => H+ + IDP + D-mannose-6-phosphate  (cytosol)
   Genes: NZ_CP083761_1_2573

50. ITP:D-mannose 6-phosphotransferase, EC 2.7.1.1, 2.7.1.2
   ITP + beta-D-Mannose => H+ + IDP + D-mannose-6-phosphate  (cytosol)
   Genes: NZ_CP083761_1_2573

51. dATP:D-mannose 6-phosphotransferase, EC 2.7.1.1, 2.7.1.2
   dATP + ALPHA-D-MANNOSE => H+ + D-mannose-6-phosphate + dADP  (cytosol)
   Genes: NZ_CP083761_1_2573

52. dATP:D-mannose 6-phosphotransferase, EC 2.7.1.1, 2.7.1.2
   dATP + beta-D-Mannose => H+ + D-mannose-6-phosphate + dADP  (cytosol)
   Genes: NZ_CP083761_1_2573

53. ATP:D-glucosamine 6-phosphotransferase, EC 2.7.1.1, 2.7.1.2
   ATP + beta-D-Glucosamine => H+ + ADP + D-Glucosamine phosphate  (cytosol)
   Genes: NZ_CP083761_1_2573

54. ITP:D-glucosamine 6-phosphotransferase, EC 2.7.1.1, 2.7.1.2
   ITP + beta-D-Glucosamine => H+ + IDP + D-Glucosamine phosphate  (cytosol)
   Genes: NZ_CP083761_1_2573

55. dATP:D-glucosamine 6-phosphotransferase, EC 2.7.1.1, 2.7.1.2
   dATP + beta-D-Glucosamine => H+ + D-Glucosamine phosphate + dADP  (cytosol)
   Genes: NZ_CP083761_1_2573

56. ATP:D-fructose 6-phosphotransferase, EC 2.7.1.1, 2.7.1.2
   ATP + FRUCTOSE => H+ + ADP + 6-O-phosphonato-beta-D-fructofuranose  (cytosol)
   Genes: NZ_CP083761_1_2573

57. R06185, EC 2.4.1.1
   Phosphate + Dextrin => Glucose-1-phosphate + Amylose  (cytosol)
   Genes: NZ_CP083761_1_2256 or NZ_CP083761_1_4691 or NZ_CP083761_1_962

58. maltodextrin glucosidase, EC 3.2.1.20
   3 H2O + Maltodextrin => 4 D-Glucose  (cytosol)
   Genes: NZ_CP083761_1_1179 or NZ_CP083761_1_2192 or NZ_CP083761_1_2713 or NZ_CP083761_1_4006

Subsystem: glycogen degradation I